Vitamin B12 metabolism in Laribacter hongkongensis HLHK9
Subsystem of AGORA 1.03 Laribacter hongkongensis HLHK9, a genome-scale metabolic model of Laribacter hongkongensis HLHK9. It holds 14 reactions and 8 genes.

- adenosyl-cobyric acid + 1-Aminopropan-2-ol + ATP → Adenosyl cobinamide + ADP + proton + hydrogenphosphate in the cytosol. adenosylcobinamide-phosphate synthase (EC 6.3.1.10), encoded by 557598.5.peg.2384.
- Adenosyl cobinamide + ATP → Adenosyl cobinamide phosphate + ADP + proton in the cytosol. Adenosyl cobinamide kinase (EC 2.7.1.156), encoded by 557598.5.peg.3020.
- Adenosyl cobinamide phosphate + GTP + proton → Adenosine-GDP-cobinamide + Diphosphate in the cytosol. Adenosyl cobinamide phosphate guanyltransferase (EC 2.7.7.62), encoded by 557598.5.peg.3020.
- Adenosine-GDP-cobinamide + N1-(alpha-D-ribosyl)-5,6-dimethylbenzimidazole → Adenosylcobalamin + GMP + proton in the cytosol. Adenosylcobalamin 5-phosphate synthase (EC 2.7.8.26), encoded by 557598.5.peg.3014.
- ATP + Cob(I)alamin + proton ⇌ Adenosylcobalamin + triphosphate(5-) in the cytosol. cob(I)alamin adenosyltransferase (EC 2.5.1.17), encoded by 557598.5.peg.1333.
- ATP + Cobinamide + proton ⇌ Adenosyl cobinamide + triphosphate(5-) in the cytosol. Cobinamide adenyltransferase (EC 2.5.1.17), encoded by 557598.5.peg.1333.
- Adenosyl cobinamide + GTP → Adenosyl cobinamide phosphate + GDP + proton in the cytosol. Adenosyl cobinamide kinase (GTP), encoded by 557598.5.peg.3020.
- adenosyl-cobyric acid + D-1-Aminopropan-2-ol O-phosphate + ATP → Adenosyl cobinamide phosphate + ADP + proton + hydrogenphosphate in the cytosol. adenosylcobinamide-phosphate synthase (EC 6.3.1.10), encoded by 557598.5.peg.2384.
- 2 S-Adenosyl-L-methionine + Coproporphyrinogen III → 2 carbon dioxide + 2 5-Deoxyadenosine + 2 L-methionine + Protoporphyrinogen IX in the cytosol. Oxygen Independent coproporphyrinogen-III oxidase (EC 1.3.98.3, 1.3.99.22), encoded by 557598.5.peg.342.
- ATP + Cob(I)yrinate a,c diamide + proton → Adenosyl cobyrinate diamide + triphosphate(5-) in the cytosol. cob(I)yrinic acid a,c-diamide adenosyltransferase (EC 2.5.1.17), encoded by 557598.5.peg.1333.
- N1-(5-Phospho-alpha-D-ribosyl)-5,6-dimethylbenzimidazole + Water → hydrogenphosphate + N1-(alpha-D-ribosyl)-5,6-dimethylbenzimidazole in the cytosol. alpha-ribazole 5-phosphate phosphatase (EC 3.1.3.73), encoded by 557598.5.peg.3023.
- 2 S-Adenosyl-L-methionine + Uroporphyrinogen III → 2 S-Adenosyl-L-homocysteine + dihydrosirohydrochlorin + proton in the cytosol. uroporphyrinogen methyltransferase (EC 2.1.1.107), encoded by 557598.5.peg.1698 or 557598.5.peg.2754.
- dihydrosirohydrochlorin + Nicotinamide adenine dinucleotide → proton + Nicotinamide adenine dinucleotide - reduced + sirohydrochlorin in the cytosol. sirohydrochlorin dehydrogenase (NAD) (EC 1.3.1.76), encoded by (557598.5.peg.1698 or 557598.5.peg.2754) or 557598.5.peg.2754.
- Fe2+ + sirohydrochlorin → 3 proton + Siroheme in the cytosol. sirohydrochlorin ferrochelatase (EC 4.99.1.4), encoded by 557598.5.peg.2754.

Genes: 557598.5.peg.3020, 557598.5.peg.2384, 557598.5.peg.3014, 557598.5.peg.1333, 557598.5.peg.342, 557598.5.peg.3023, 557598.5.peg.1698, 557598.5.peg.2754